One subsystem of bin_37_operams (gzampieri/coco_paper), a genome-scale metabolic model of an organism or community that the file does not name: 3 reactions and 4 genes.
The model file names no subsystems; reactions are grouped by the subsystem or pathway that their identifiers have in BiGG, VMH, KEGG or MetaCyc, so a group may be only a fragment of its pathway.

- 5,6-dihydrouracil + H2O -> H+ + N-Carbamoyl-beta-alanine in the cytosol. Dihydropyrimidinase (5,6-dihydrouracil) (EC 3.5.2.2), encoded by bin_37_operams__1_18 or bin_37_operams__1_19 or bin_37_operams__4_172 or bin_37_operams__4_266.
- 2 H+ + H2O + N-Carbamoyl-beta-alanine -> Beta-Alanine + CO2 + Ammonium in the cytosol. B-ureidopropionase (EC 3.5.1.6), no gene assigned.
- 5,6-dihydrouracil + NADP+ <-> H+ + NADPH + Uracil in the cytosol. Dihydrouracil dehydrogenase (NADP) (EC 1.3.1.2), no gene assigned.

Genes: bin_37_operams__1_18, bin_37_operams__1_19, bin_37_operams__4_172, bin_37_operams__4_266

Subsystem: Pyrimidine catabolism